One subsystem of I46 (AGStecher/OMM12-Resource), a genome-scale metabolic model of [Clostridium] innocuum: 6 reactions and 3 genes.

reaction | equation | compartment | EC | gene rule | PMID
diphosphate:D-fructose-6-phosphate 1-phosphotransferase | PPi + D-fructose-6-phosphate → Phosphate + H+ + D-fructose-1,6-bisphosphate | cytosol | 2.7.1.90 | QQR27441_1 | -
D-fructose-1,6-bisphosphate D-glyceraldehyde-3-phosphate-lyase (glycerone-phosphate-forming) | D-fructose-1,6-bisphosphate ⇌ Glycerone-phosphate + Glyceraldehyde3-phosphate | cytosol | 4.1.2.13, 4.1.2.7 | QQR26000_1 or QQR28087_1 | -
Sedoheptulose 1,7-bisphosphate D-glyceraldehyde-3-phosphate-lyase | Sedoheptulose 1,7-bisphosphate ⇌ Glycerone-phosphate + D-Erythrose4-phosphate | cytosol | 4.1.2.13, 4.1.2.7 | QQR26000_1 or QQR28087_1 | -
D-Fructose 1-phosphate D-glyceraldehyde-3-phosphate-lyase | D-fructose-1-phosphate ⇌ Glycerone-phosphate + D-Glyceraldehyde | cytosol | 4.1.2.13, 4.1.2.7 | QQR26000_1 or QQR28087_1 | -
beta-D-fructose-1,6-bisphosphate D-glyceraldehyde-3-phosphate-lyase (glycerone-phosphate-forming) | 1,6-di-O-phosphonato-beta-D-fructofuranose ⇌ Glycerone-phosphate + Glyceraldehyde3-phosphate | cytosol | 4.1.2.13, 4.1.2.7 | QQR26000_1 or QQR28087_1 | -
diphosphate:beta-D-fructose-6-phosphate 1-phosphotransferase | PPi + 6-O-phosphonato-beta-D-fructofuranose → Phosphate + H+ + 1,6-di-O-phosphonato-beta-D-fructofuranose | cytosol | 2.7.1.90 | QQR27441_1 | -

Subsystem: pentose phosphate pathway (non-oxidative branch) II